Ubiquinone and other terpenoid-quinone biosynthesis - Agrococcus sp. Marseille-Q4369
KEGG pathway agro00130
Organism: Agrococcus sp. Marseille-Q4369 (Prokaryotes > Bacteria > Actinomycetota > Agrococcus)
Derived from the reference map by orthology, which does not show that the pathway is active here.
Class: Metabolism > Metabolism of cofactors and vitamins

Menaquinone biosynthesis, chorismate (+ polyprenyl-PP) => menaquinol (module M00116, partly present):
Step 1: Chorismate <=> Isochorismate (R01717, EC 5.4.4.2). Catalysed by menaquinone-specific isochorismate synthase: JSQ78_11420.
Step 2: Isochorismate => 2-Succinyl-5-enolpyruvyl-6-hydroxy-3-cyclohexene-1-carboxylate. Isochorismate + 2-Oxoglutarate <=> 2-Succinyl-5-enolpyruvyl-6-hydroxy-3-cyclohexene-1-carboxylate + CO2 (R08165, EC 2.2.1.9). Catalysed by 2-succinyl-5-enolpyruvyl-6-hydroxy-3-cyclohexene-1-carboxylate synthase: menD (JSQ78_11400).
Step 3: 2-Succinyl-5-enolpyruvyl-6-hydroxy-3-cyclohexene-1-carboxylate => (1R,6R)-6-Hydroxy-2-succinylcyclohexa-2,4-diene-1-carboxylate. Reaction R08166. No gene is listed for this step.
Step 4: (1R,6R)-6-Hydroxy-2-succinylcyclohexa-2,4-diene-1-carboxylate => 2-Succinylbenzoate. 2-Succinylbenzoate + H2O <=> (1R,6R)-6-Hydroxy-2-succinylcyclohexa-2,4-diene-1-carboxylate (R04031, EC 4.2.1.113). Catalysed by o-succinylbenzoate synthase: JSQ78_11340.
Step 5: 2-Succinylbenzoate => 2-Succinylbenzoyl-CoA. ATP + 2-Succinylbenzoate + CoA <=> AMP + Diphosphate + 2-Succinylbenzoyl-CoA (R04030, EC 6.2.1.26). Catalysed by o-succinylbenzoate---CoA ligase: JSQ78_11380.
Step 6: 2-Succinylbenzoyl-CoA <=> 1,4-Dihydroxy-2-naphthoyl-CoA. 2-Succinylbenzoyl-CoA <=> 1,4-Dihydroxy-2-naphthoyl-CoA + H2O (R07263, EC 4.1.3.36). Catalysed by naphthoate synthase: JSQ78_11375.
Step 7: 1,4-Dihydroxy-2-naphthoyl-CoA => 1,4-Dihydroxy-2-naphthoate. Reaction R07262. No gene is listed for this step.
Step 8: 1,4-Dihydroxy-2-naphthoate + all-trans-Polyprenyl diphosphate => Demethylmenaquinol. all-trans-Polyprenyl diphosphate + 1,4-Dihydroxy-2-naphthoate <=> Demethylmenaquinol + Diphosphate + CO2 (R10757, EC 2.5.1.74). Catalysed by 1,4-dihydroxy-2-naphthoate polyprenyltransferase: JSQ78_11385.
Step 9: Demethylmenaquinol => Menaquinol. Demethylmenaquinol + S-Adenosyl-L-methionine <=> Menaquinol + S-Adenosyl-L-homocysteine (R09736, EC 2.1.1.163). Catalysed by demethylmenaquinone methyltransferase / 2-methoxy-6-polyprenyl-1,4-benzoquinol methylase: JSQ78_11425.

Further reactions:
  2-Methoxy-6-all-trans-polyprenyl-1,4-benzoquinol => 5-Methoxy-2-methyl-3-(all-trans-polyprenyl)benzene-1,4-diol. S-Adenosyl-L-methionine + 2-Methoxy-6-all-trans-polyprenyl-1,4-benzoquinol <=> S-Adenosyl-L-homocysteine + 5-Methoxy-2-methyl-3-(all-trans-polyprenyl)benzene-1,4-diol (R09737, EC 2.1.1.201). Catalysed by demethylmenaquinone methyltransferase / 2-methoxy-6-polyprenyl-1,4-benzoquinol methylase: JSQ78_11425.
  2-Polyprenyl-6-methoxy-1,4-benzoquinone + S-Adenosyl-L-methionine <=> 2-Polyprenyl-3-methyl-6-methoxy-1,4-benzoquinone + S-Adenosyl-L-homocysteine (R08774). Catalysed by demethylmenaquinone methyltransferase / 2-methoxy-6-polyprenyl-1,4-benzoquinol methylase: JSQ78_11425.
